De Novo Triacylglycerol Biosynthesis TG(14:1(9Z)/22:5(4Z,7Z,10Z,13Z,16Z)/20:3(8Z,11Z,14Z)) (SMP0159182)

Organism: Bos taurus
Category: Metabolite Pathway / Metabolic
Propagated by homology from SMP0032612

Reactions among these elements:
1. Dihydroxyacetone phosphate + NADH => Glycerol 3-phosphate + NAD; catalyst: Glycerol-3-phosphate dehydrogenase [NAD(+)], cytoplasmic (GPD1)
2. Myristoleoyl-CoA + Glycerol 3-phosphate => Coenzyme A + LysoPA(14:1(9Z)/0:0); catalyst: Glycerol-3-phosphate acyltransferase (GNPAT)
3. LysoPA(14:1(9Z)/0:0) + Osbondoyl-CoA => Coenzyme A + PA(14:1(9Z)/22:5(4Z,7Z,10Z,13Z,16Z)); catalyst: 1-Acyl-sn-glycerol-3-phosphate acyltransferase (AGPAT1)
4. PA(14:1(9Z)/22:5(4Z,7Z,10Z,13Z,16Z)) + Water => DG(14:1(9Z)/22:5(4Z,7Z,10Z,13Z,16Z)/0:0) + Phosphate; catalyst: Phosphatidate phosphatase
5. DG(14:1(9Z)/22:5(4Z,7Z,10Z,13Z,16Z)/0:0) + Dihomo-γ-Linolenoyl-CoA => TG(14:1(9Z)/22:5(4Z,7Z,10Z,13Z,16Z)/20:3(8Z,11Z,14Z)) + Coenzyme A; catalyst: Diacylglycerol O-acyltransferase

Proteins:
Glycerol-3-phosphate dehydrogenase [NAD(+)], cytoplasmic (GPD1, Q5EA88)

Metabolites:
Coenzyme A; DG(14:1(9Z)/22:5(4Z,7Z,10Z,13Z,16Z)/0:0); Dihomo-γ-Linolenoyl-CoA; Dihydroxyacetone phosphate; Glycerol 3-phosphate; Hydrogen Ion; LysoPA(14:1(9Z)/0:0); Myristoleoyl-CoA; NAD; NADH; Osbondoyl-CoA; PA(14:1(9Z)/22:5(4Z,7Z,10Z,13Z,16Z)); Phosphate; TG(14:1(9Z)/22:5(4Z,7Z,10Z,13Z,16Z)/20:3(8Z,11Z,14Z)); Water

Summary:
A triglyceride (TG, triacylglycerol, TAG, or triacylglyceride) is an ester derived from glycerol and three fatty acids. Triglycerides are the main constituents of body fat in humans and other animals, as well as vegetable fat. They are also present in the blood to enable the bidirectional transference of adipose fat and blood glucose from the liver, and are a major component of human skin oils. (Wikipedia) De novo biosynthesis of triglycerides is also known as the phosphatidic acid pathway, and it is mainly associated with the liver and adipose tissue. All membrane-localized enzymes are coloured dark green in the image. First, dihydroxyacetone phosphate (or glycerone phosphate) from glycolysis is used by the cytosolic enzyme glycerol-3-phosphate dehydrogenase [NAD(+)] to synthesize sn-glycerol 3-phosphate. Second, the mitochondrial outer membrane enzyme glycerol-3-phosphate acyltransferase esterifies an acyl-group to the sn-1 position of sn-glycerol 3-phosphate to form 1-acyl-sn-glycerol 3-phosphate (lysophosphatidic acid or LPA). The next three steps are localized to the endoplasmic reticulum membrane. The enzyme 1-acyl-sn-glycerol-3-phosphate acyltransferase converts LPA into phosphatidic acid (1,2-diacyl-sn-glycerol 3-phosphate) by esterifying an acyl-group to the sn-2 position of the glycerol backbone. Next, magnesium-dependent phosphatidate phosphatase catalyzes the conversion of phosphatidic acid into diacylglycerol. Last, the enzyme diacylglycerol O-acyltransferase synthesizes triacylglycerol from diacylglycerol and a fatty acyl-CoA.

References:
PMID 16305752, PMID 16276094, PMID 11860120, PMID 19393038, PMID 11827942, PMID 12077321